One subsystem of GCA_006742065.1 (dienerlab/2026_strain_course), a genome-scale metabolic model of an organism or community that the file does not name: 5 reactions and 1 gene.

- S-Adenosyl-L-methionine + Phospholipid olefinic fatty acid -> H+ + S-Adenosyl-homocysteine + Phospholipid cyclopropane fatty acid in the cytosol. S-Adenosyl-L-methionine:unsaturated-phospholipid methyltransferase (cyclizing) (EC 2.1.1.79), encoded by AP019717_1_551.
- 2 S-Adenosyl-L-methionine + phosphatidylethanolamine dihexadec-9enoyl -> 3 H+ + 2 S-Adenosyl-homocysteine + cyclopropane phosphatidylethanolamine dihexadec-9,10-cyclo-anoyl in the cytosol. cyclopropane fatty acid synthase (Phosphatidylethanolamine, n-C16:0) (EC 2.1.1.79), encoded by AP019717_1_551.
- 2 S-Adenosyl-L-methionine + Phosphatidylglycerol dihexadec-9-enoyl -> 2 H+ + 2 S-Adenosyl-homocysteine + cyclopropane phosphatidylglycerol dihexadec-9,10-cyclo-anoyl in the cytosol. cyclopropane fatty acid synthase (Phosphatidylglycerol, n-C16:0) (EC 2.1.1.79), encoded by AP019717_1_551.
- 2 S-Adenosyl-L-methionine + phosphatidylethanolamine dioctadec-11-enoyl -> 3 H+ + 2 S-Adenosyl-homocysteine + cyclopropane phosphatidylethanolamine dioctadec-11,12-cyclo-anoyl in the cytosol. cyclopropane fatty acid synthase (Phosphatidylethanolamine, n-C18:0) (EC 2.1.1.79), encoded by AP019717_1_551.
- 2 S-Adenosyl-L-methionine + Phosphatidylglycerol dioctadec-11-enoyl -> 2 H+ + 2 S-Adenosyl-homocysteine + cyclopropane phosphatidylglycerol dioctadec-11,12-cyclo-anoyl in the cytosol. cyclopropane fatty acid synthase (Phosphatidylglycerol, n-C18:0) (EC 2.1.1.79), encoded by AP019717_1_551.

Subsystem: cyclopropane fatty acid (CFA) biosynthesis